One subsystem of AGORA2 Salmonella enterica subsp enterica serovar Weltevreden str 2007 60 3289 1, a genome-scale metabolic model of Salmonella enterica subsp enterica serovar Weltevreden str 2007 60 3289 1, version 2.01: 16 reactions and 18 genes.

1. arabinose-5-phosphate isomerase, EC 5.3.1.13
   D-ribulose 5-phosphate(2-) <-> D-Arabinose 5-phosphate  (cytosol)
   Genes: Salmonella_enterica_subsp_enterica_serovar_Weltevreden_str_2007_60_3289_1__.RAST.CDS.1642
   MetaNetX MNXR300

2. altronate hydrolase, EC 4.2.1.7
   D-Altronate -> 2-Dehydro-3-deoxy-D-gluconate + Water  (cytosol)
   Genes: Salmonella_enterica_subsp_enterica_serovar_Weltevreden_str_2007_60_3289_1__.RAST.CDS.4547
   MetaNetX MNXR686

3. 2-dehydro-3-deoxygluconokinase, EC 2.7.1.178, 2.7.1.45
   2-Dehydro-3-deoxy-D-gluconate + ATP -> 2-Dehydro-3-deoxy-D-gluconate 6-phosphate + ADP + proton  (cytosol)
   Genes: Salmonella_enterica_subsp_enterica_serovar_Weltevreden_str_2007_60_3289_1__.RAST.CDS.1111

4. L-arabinose isomerase, EC 5.3.1.4
   L-arabinose <-> L-Ribulose  (cytosol)
   Genes: Salmonella_enterica_subsp_enterica_serovar_Weltevreden_str_2007_60_3289_1__.RAST.CDS.4853
   MetaNetX MNXR5440

5. glucuronate isomerase (D-glucuronate), EC 5.3.1.12
   D-glucuronate <-> D-Fructuronate  (cytosol)
   Genes: Salmonella_enterica_subsp_enterica_serovar_Weltevreden_str_2007_60_3289_1__.RAST.CDS.1460
   MetaNetX MNXR2849

6. Mannonate oxidoreductase, EC 1.1.1.57
   D-Mannonate + Nicotinamide adenine dinucleotide <-> D-Fructuronate + proton + Nicotinamide adenine dinucleotide - reduced  (cytosol)
   Genes: Salmonella_enterica_subsp_enterica_serovar_Weltevreden_str_2007_60_3289_1__.RAST.CDS.1459 or Salmonella_enterica_subsp_enterica_serovar_Weltevreden_str_2007_60_3289_1__.RAST.CDS.3067
   MetaNetX MNXR3421

7. glucuronate isomerase (D-galacturonate), EC 5.3.1.12
   D-Galacturonate <-> D-Tagaturonate  (cytosol)
   Genes: Salmonella_enterica_subsp_enterica_serovar_Weltevreden_str_2007_60_3289_1__.RAST.CDS.1460
   MetaNetX MNXR84894

8. 3-keto-L-gulonate 6-phosphate decarboxylase, EC 4.1.1.85
   3-keto-L-gulonate-6-phosphate + proton -> Carbon dioxide + L-Xylulose 5-phosphate  (cytosol)
   Genes: Salmonella_enterica_subsp_enterica_serovar_Weltevreden_str_2007_60_3289_1__.RAST.CDS.461
   MetaNetX MNXR3177

9. L-ribulose-5-phosphate 3-epimerase, EC 5.1.3.22, 5.-.-.-
   L-Ribulose 5-phosphate <-> L-Xylulose 5-phosphate  (cytosol)
   Genes: 936157.3.1641_38.peg or 936157.3.3647_38.peg or 936157.3.4252_38.peg or 936157.3.4588_37.peg
   MetaNetX MNXR5347

10. Lacaldehyde reductase (R-propane-1,2-diol forming), NADPH, EC 1.1.1.21
   proton + (R)-lactaldehyde + Nicotinamide adenine dinucleotide phosphate - reduced <-> (R)-propane-1,2-diol + Nicotinamide adenine dinucleotide phosphate  (cytosol)
   Genes: Salmonella_enterica_subsp_enterica_serovar_Weltevreden_str_2007_60_3289_1__.RAST.CDS.2587
   MetaNetX MNXR15079

11. D-mannonate hydrolyase, EC 4.2.1.8
   D-Mannonate -> 2-Dehydro-3-deoxy-D-gluconate + Water  (cytosol)
   Genes: Salmonella_enterica_subsp_enterica_serovar_Weltevreden_str_2007_60_3289_1__.RAST.CDS.1458
   MetaNetX MNXR3617

12. L-ribulose-phosphate 4-epimerase, EC 5.1.3.4
   L-Ribulose 5-phosphate <-> D-xylulose 5-phosphate(2-)  (cytosol)
   Genes: Salmonella_enterica_subsp_enterica_serovar_Weltevreden_str_2007_60_3289_1__.RAST.CDS.4852
   MetaNetX MNXR4588

13. Rhamnulokinase, EC 2.7.1.5
   ATP + L-xylulose <-> ADP + proton + L-Xylulose 1-phosphate  (cytosol)
   Genes: Salmonella_enterica_subsp_enterica_serovar_Weltevreden_str_2007_60_3289_1__.RAST.CDS.726
   MetaNetX MNXR73818

14. xylose isomerase, EC 5.3.1.5
   aldehydo-D-xylose <-> D-xylulose  (cytosol)
   Genes: Salmonella_enterica_subsp_enterica_serovar_Weltevreden_str_2007_60_3289_1__.RAST.CDS.1156
   MetaNetX MNXR93714

15. 3-Dehydro-L-gulonate:NAD+ 2-oxidoreductase, EC 1.1.1.130
   3-dehydro-L-gulonate + Nicotinamide adenine dinucleotide phosphate <-> (4R,5S)-4,5,6-trihydroxy-2,3-dioxohexanoate + proton + Nicotinamide adenine dinucleotide phosphate - reduced  (cytosol)
   Genes: Salmonella_enterica_subsp_enterica_serovar_Weltevreden_str_2007_60_3289_1__.RAST.CDS.1165
   MetaNetX MNXR5409

16. 2,3 dioxo-L-gulonate reductase, EC 1.1.1.-
   (4R,5S)-4,5,6-trihydroxy-2,3-dioxohexanoate + proton + Nicotinamide adenine dinucleotide - reduced -> 3-dehydro-L-gulonate + Nicotinamide adenine dinucleotide  (cytosol)
   Genes: Salmonella_enterica_subsp_enterica_serovar_Weltevreden_str_2007_60_3289_1__.RAST.CDS.1165
   MetaNetX MNXR1722

Genes: Salmonella_enterica_subsp_enterica_serovar_Weltevreden_str_2007_60_3289_1__.RAST.CDS.1165, Salmonella_enterica_subsp_enterica_serovar_Weltevreden_str_2007_60_3289_1__.RAST.CDS.1642, Salmonella_enterica_subsp_enterica_serovar_Weltevreden_str_2007_60_3289_1__.RAST.CDS.4547, Salmonella_enterica_subsp_enterica_serovar_Weltevreden_str_2007_60_3289_1__.RAST.CDS.4853, Salmonella_enterica_subsp_enterica_serovar_Weltevreden_str_2007_60_3289_1__.RAST.CDS.1111, Salmonella_enterica_subsp_enterica_serovar_Weltevreden_str_2007_60_3289_1__.RAST.CDS.1460, Salmonella_enterica_subsp_enterica_serovar_Weltevreden_str_2007_60_3289_1__.RAST.CDS.461, Salmonella_enterica_subsp_enterica_serovar_Weltevreden_str_2007_60_3289_1__.RAST.CDS.2587, Salmonella_enterica_subsp_enterica_serovar_Weltevreden_str_2007_60_3289_1__.RAST.CDS.1459, Salmonella_enterica_subsp_enterica_serovar_Weltevreden_str_2007_60_3289_1__.RAST.CDS.3067, Salmonella_enterica_subsp_enterica_serovar_Weltevreden_str_2007_60_3289_1__.RAST.CDS.1458, 936157.3.1641_38.peg, 936157.3.3647_38.peg, 936157.3.4252_38.peg, 936157.3.4588_37.peg, Salmonella_enterica_subsp_enterica_serovar_Weltevreden_str_2007_60_3289_1__.RAST.CDS.4852, Salmonella_enterica_subsp_enterica_serovar_Weltevreden_str_2007_60_3289_1__.RAST.CDS.726, Salmonella_enterica_subsp_enterica_serovar_Weltevreden_str_2007_60_3289_1__.RAST.CDS.1156

Subsystem: Pentose and glucuronate interconversions